One subsystem of SRR9206474.asm1 (Gibbons-Lab/2021_microbiome_course_data), a genome-scale metabolic model of an organism or community that the file does not name: 27 reactions and 20 genes.
The model file names no subsystems; reactions are grouped by the subsystem or pathway that their identifiers have in BiGG, VMH, KEGG or MetaCyc, so a group may be only a fragment of its pathway.

1. Acireductone dioxygenase, EC 1.13.11.54
   1,2-Dihydroxy-5-(methylthio)pent-1-en-3-one + O2 -> 4-Methylthio-2-oxobutanoate + Formate + H+  (cytosol)
   Rhea 24504, 24505; KEGG R07364; MetaNetX MNXR95227

2. Methionine transaminase, EC 2.6.1.5, 2.6.1.57
   4-Methylthio-2-oxobutanoate + L-Glutamate <-> 2-Oxoglutarate + H+ + L-Methionine  (cytosol)
   Genes: k141_1175_13
   Rhea 25796, 25797; KEGG R07396; MetaNetX MNXR95923

3. Methionine adenosyltransferase, EC 2.5.1.6
   ATP + H2O + L-Methionine -> S-Adenosyl-L-methionine + Phosphate + Diphosphate  (cytosol)
   Genes: k141_1203_2 or k141_1739_9
   Rhea 21080, 21081; KEGG R00177; MetaNetX MNXR101407

4. Cytosine 5 methyltransferase, EC 2.1.1.37
   S-Adenosyl-L-methionine + Cytosine <-> 5-Methylcytosine + S-Adenosyl-L-homocysteine + H+  (cytosol)
   Genes: k141_478_2
   MetaNetX MNXR97062

5. S-adenosylhomocysteine nucleosidase, EC 3.2.2.9
   S-Adenosyl-L-homocysteine + H2O -> Adenine + S-Ribosyl-L-homocysteine  (cytosol)
   Genes: k141_1682_2 or k141_606_170
   Rhea 17805, 17806; KEGG R00194; MetaNetX MNXR95625

6. Adenosylhomocysteinase, EC 3.3.1.1
   S-Adenosyl-L-homocysteine + H2O <-> Adenosine + L-Homocysteine  (cytosol)
   Genes: k141_1682_2 or k141_229_4
   Rhea 21708, 21709; KEGG R00192; MetaNetX MNXR95492

7. Cystathionine beta synthase, EC 4.2.1.22
   L-Homocysteine + L-Serine -> L-Cystathionine + H2O  (cytosol)
   Genes: k141_478_20 or k141_533_19
   Rhea 10112, 10113; KEGG R01290; MetaNetX MNXR97019

8. Cystathionine g lyase, EC 4.4.1.1
   L-Cystathionine + H2O -> 2-Oxobutanoate + L-Cysteine + Ammonium  (cytosol)
   Genes: k141_1175_33 or k141_636_30
   Rhea 14005, 14006; KEGG R01001; MetaNetX MNXR97012

9. Metb1 (rev), EC 2.5.1.48
   O Acetyl L homoserine + L-Cysteine <-> Acetate + L-Cystathionine + H+  (cytosol)
   Genes: k141_1175_33
   Rhea 30931, 30932; KEGG R03217; MetaNetX MNXR95637

10. HCYSS2
   Acetate + H+ + L-Homocysteine + Sulfite + Oxidized thioredoxin -> O Acetyl L homoserine + Reduced thioredoxin + Thiosulfate  (cytosol)
   Genes: k141_1175_33

11. O acetylhomoserine  thiol  lyase, EC 2.5.1.49
   O Acetyl L homoserine + Methanethiol -> Acetate + H+ + L-Methionine  (cytosol)
   Genes: k141_1175_33 or (k141_533_19 and k141_636_30)
   Rhea 10048, 10049; KEGG R00651; MetaNetX MNXR95634

12. Methionine g lyase, EC 4.4.1.11
   H2O + L-Methionine -> 2-Oxobutanoate + Methanethiol + Ammonium  (cytosol)
   Genes: k141_1175_33
   Rhea 23800, 23801; KEGG R00654; MetaNetX MNXR101474

13. Methionine oxidation (spontaneous)
   Hydrogen peroxide + L-Methionine -> H2O + L-Methionine Sulfoxide  (cytosol)
   Genes: none (spontaneous)
   MetaNetX MNXR101479

14. L-methionine-S-oxide reductase, EC 1.8.4.13, 1.8.4.14
   L-Methionine Sulfoxide + Reduced thioredoxin -> H2O + L-Methionine + Oxidized thioredoxin  (cytosol)
   Genes: k141_2277_22 or k141_479_61 or (k141_1841_42 and k141_3291_25) or (k141_1841_42 and k141_479_61) or (k141_2277_22 and k141_3291_25) or (k141_2277_22 and k141_479_61)
   KEGG R02025; MetaNetX MNXR101484

15. Methionine oxidation 2 (spontaneous)
   Hydrogen peroxide + L-Methionine -> H2O + L-methionine-R-sulfoxide  (cytosol)
   Genes: none (spontaneous)
   MetaNetX MNXR138590

16. L-methionine-R-sulfoxide reductase, EC 1.8.4.14
   L-methionine-R-sulfoxide + Reduced thioredoxin -> H2O + L-Methionine + Oxidized thioredoxin  (cytosol)
   Genes: k141_2277_22 or k141_479_61 or (k141_1841_42 and k141_3291_25) or (k141_1841_42 and k141_479_61) or (k141_2277_22 and k141_3291_25) or (k141_2277_22 and k141_479_61)
   KEGG R07608; MetaNetX MNXR138594

17. MS_1
   L-Homocysteine + 5 Methyltetrahydropteroyltri L glutamate C25H36N8O12 <-> Tetrahydropteroyltri L glutamate C24H34N8O12 + L-Methionine  (cytosol)
   Genes: k141_1548_56

18. O acetylhomoserine  thiol  lyase, EC 2.5.1.49
   O Acetyl L homoserine + Hydrogen sulfide -> Acetate + H+ + L-Homocysteine  (cytosol)
   Genes: k141_1175_33 or k141_636_30
   Rhea 27822, 27823; KEGG R01287; MetaNetX MNXR95631

19. Homocysteine S-methyltransferase, EC 2.1.1.10
   S-Adenosyl-L-methionine + L-Homocysteine -> S-Adenosyl-L-homocysteine + H+ + L-Methionine  (cytosol)
   Genes: k141_3344_54 or k141_606_165
   Rhea 21820, 21821; KEGG R00650; MetaNetX MNXR100577

20. Methionine synthase, EC 2.1.1.13
   5-Methyltetrahydrofolate + L-Homocysteine -> H+ + L-Methionine + 5,6,7,8-Tetrahydrofolate  (cytosol)
   Genes: k141_3344_54
   Rhea 11172, 11173; KEGG R00946; MetaNetX MNXR101481

21. O succinylhomoserine lyase  H2S, EC 2.5.1.-, 2.5.1.48
   Hydrogen sulfide + O-Succinyl-L-homoserine <-> L-Homocysteine + Succinate + H+  (cytosol)
   Genes: k141_1175_33 or k141_636_30
   Rhea 27826, 27827; KEGG R01288; MetaNetX MNXR104382

22. O-succinylhomoserine lyase (H2S), EC 2.5.1.-, 2.5.1.48
   Hydrogen sulfide + O-Succinyl-L-homoserine <-> H+ + L-Homocysteine + Succinate  (cytosol)
   Genes: k141_1175_33
   Rhea 27826, 27827; KEGG R01288; MetaNetX MNXR104382

23. Cystathionine b-lyase, EC 4.4.1.8
   L-Cystathionine + H2O -> L-Homocysteine + Ammonium + Pyruvate  (cytosol)
   Genes: k141_1175_33 or k141_580_26
   Rhea 13965, 13966; KEGG R01286; MetaNetX MNXR96469

24. O-succinylhomoserine lyase (L-cysteine), EC 2.5.1.48
   L-Cysteine + O-Succinyl-L-homoserine -> L-Cystathionine + H+ + Succinate  (cytosol)
   Genes: k141_1175_33 or k141_636_30
   Rhea 20397, 20398; KEGG R03260; MetaNetX MNXR104380

25. Homoserine O trans acetylase, EC 2.3.1.31
   Acetyl-CoA + L-Homoserine -> O Acetyl L homoserine + CoA  (cytosol)
   Genes: k141_1175_15 or k141_1175_33
   Rhea 13701, 13702; KEGG R01776; MetaNetX MNXR100736

26. Homoserine O-succinyltransferase, EC 2.3.1.46
   L-Homoserine + Succinyl-CoA -> CoA + O-Succinyl-L-homoserine  (cytosol)
   Genes: k141_1175_15
   Rhea 22008, 22009; KEGG R01777; MetaNetX MNXR100741

27. O succinylhomoserine lyase  elimination   reversible, EC 2.5.1.48, 4.2.99.9
   H2O + O-Succinyl-L-homoserine -> 2-Oxobutanoate + H+ + Ammonium + Succinate  (cytosol)
   Genes: k141_1175_33 or k141_636_30
   KEGG R00999; MetaNetX MNXR104384

Genes: k141_1682_2, k141_606_170, k141_229_4, k141_1175_33, k141_533_19, k141_636_30, k141_1175_13, k141_580_26, k141_478_20, k141_478_2, k141_3344_54, k141_606_165, k141_1175_15, k141_1203_2, k141_1739_9, k141_2277_22, k141_479_61, k141_1841_42, k141_3291_25, k141_1548_56

Subsystem: Methionine Metabolism